One subsystem of KBase model GCF_001559115.1, a genome-scale metabolic model of Staphylococcus simulans: 3 reactions and 6 genes.
The model file names no subsystems; reactions are grouped by the subsystem or pathway that their identifiers have in BiGG, VMH, KEGG or MetaCyc, so a group may be only a fragment of its pathway.

reaction | equation | compartment | EC | gene rule | PMID
ATP:glycerol 3-phosphotransferase | ATP + Glycerol <-> ADP + H+ + Glycerol-3-phosphate | cytosol | 2.7.1.30 | AL483_RS05200 | -
Glycerol:NAD+ oxidoreductase | NAD + Glycerol <-> NADH + H+ + D-Glyceraldehyde | cytosol | 1.1.1.-, 1.1.1.1, 1.1.1.21 | AL483_RS10345 and AL483_RS11640 and AL483_RS10555 | -
D-Glyceraldehyde:NAD+ oxidoreductase | H2O + NAD + D-Glyceraldehyde -> NADH + 2 H+ + Glycerate | cytosol | 1.2.1.3 | AL483_RS02355 and AL483_RS01750 | -

Genes: AL483_RS05200, AL483_RS10345, AL483_RS11640, AL483_RS10555, AL483_RS02355, AL483_RS01750

Subsystem: Glycerolipid metabolism